Starch and sucrose metabolism in an organism or community that the file does not name
Subsystem of 11172 (SBRG/Pseudomonas_putida_GEMs), a genome-scale metabolic model of an organism or community that the file does not name. It holds 4 reactions and 3 genes.
The model file names no subsystems; reactions are grouped by the subsystem or pathway that their identifiers have in BiGG, VMH, KEGG or MetaCyc, so a group may be only a fragment of its pathway.

- 2 Alpha-maltose 1-phosphate -> Glycogen 4 units linear glucan + 2 Phosphate in the cytosol. maltosyltransferase 4 units specific, encoded by PP_4060.
- Glycogen 4 units linear glucan -> Branching glycogen 4 units in the cytosol. 1 4 alpha glucan branching enzyme glyg4n bglyg4n (EC 2.4.1.18), encoded by PP_4058.
- Branching glycogen 4 units + 4 Phosphate -> 4 D-Glucose 1-phosphate in the cytosol. glycogen phosphorylase 4 units (EC 2.4.1.1), encoded by PP_5041.
- Glycogen 4 units linear glucan + 4 Phosphate -> 4 D-Glucose 1-phosphate in the cytosol. glycogen phosphorylase 4 units (EC 2.4.1.1), encoded by PP_5041.